SRR9205936.asm1 (Gibbons-Lab/2021_microbiome_course_data): Pyrimidine metabolism
Organism: an organism or community that the file does not name
20 reactions and 8 genes.
The model file names no subsystems; reactions are grouped by the subsystem or pathway that their identifiers have in BiGG, VMH, KEGG or MetaCyc, so a group may be only a fragment of its pathway.

- Cytidine + DATP → CMP + DADP + H+ in the cytosol. DATP:cytidine 5'-phosphotransferase (EC 2.7.1.48), encoded by k141_35_85.
- DATP + Uridine → DADP + H+ + UMP in the cytosol. DATP:uridine 5'-phosphotransferase (EC 2.7.1.48), encoded by k141_35_85.
- DCMP + H2O + H+ → DUMP + Ammonium in the cytosol. DCMP deaminase (EC 3.5.4.12), encoded by k141_32_83 or k141_72_403.
- Cytidine + DGTP → CMP + DGDP + H+ in the cytosol. DGTP:cytidine 5'-phosphotransferase (EC 2.7.1.48), encoded by k141_35_85.
- DGTP + Uridine → DGDP + H+ + UMP in the cytosol. DGTP:uridine 5'-phosphotransferase (EC 2.7.1.48), encoded by k141_35_85.
- 5,6-dihydrouracil + H2O → N-Carbamoyl-beta-alanine + H+ in the cytosol. Dihydropyrimidinase (EC 3.5.2.2), encoded by k141_72_389.
- N-Carbamoyl-beta-alanine + H2O + 2 H+ → Beta-Alanine + CO2 + Ammonium in the cytosol. Beta-ureidopropionase (EC 3.5.1.6), encoded by k141_9_103.
- Cytidine + DTTP → CMP + DTDP + H+ in the cytosol. DTTP:cytidine 5'-phosphotransferase (EC 2.7.1.48), encoded by k141_35_85.
- DTTP + Uridine → DTDP + H+ + UMP in the cytosol. DTTP:uridine 5'-phosphotransferase (EC 2.7.1.48), encoded by k141_35_85.
- CTP + Reduced FMN → DCTP + FMN C17H19N4O9P + H2O in the cytosol. RNTR3_2, encoded by k141_66_124.
- Cytidine + DCTP → CMP + DCDP + H+ in the cytosol. DCTP:cytidine 5'-phosphotransferase (EC 2.7.1.48), encoded by k141_35_85.
- DCTP + Uridine → DCDP + H+ + UMP in the cytosol. DCTP:uridine 5'-phosphotransferase (EC 2.7.1.48), encoded by k141_35_85.
- Reduced FMN + UTP → DUTP + FMN C17H19N4O9P + H2O in the cytosol. RNTR4_2, encoded by k141_66_124.
- Cytidine + DUTP ⇌ CMP + DUDP + H+ in the cytosol. DUTP:cytidine 5'-phosphotransferase (EC 2.7.1.48), encoded by k141_35_85.
- DUTP + Uridine → DUDP + H+ + UMP in the cytosol. DUTP:uridine 5'-phosphotransferase (EC 2.7.1.48), encoded by k141_35_85.
- Cytidine + UTP → CMP + H+ + UDP in the cytosol. UTP:cytidine 5'-phosphotransferase (EC 2.7.1.48), encoded by k141_35_85.
- Uridine + UTP → H+ + UDP + UMP in the cytosol. UTP:uridine 5'-phosphotransferase (EC 2.7.1.48), encoded by k141_35_85.
- Cytidine + ITP → CMP + H+ + IDP in the cytosol. ITP:cytidine 5'-phosphotransferase (EC 2.7.1.48), encoded by k141_35_85 or k141_72_348.
- H+ + IDP + Phosphoenolpyruvate → ITP + Pyruvate in the cytosol. Pyruvate kinase(5) (EC 2.7.1.40), encoded by k141_41_10.
- ITP + Uridine → H+ + IDP + UMP in the cytosol. Uridine kinase (ITP:Uridine) (EC 2.7.1.48), encoded by k141_35_85 or k141_72_348.